A KEGG organism pathway
Organism: Bifidobacterium breve NCFB 2258 (Prokaryotes > Bacteria > Actinomycetota > Bifidobacterium)
Projected from a reference pathway through KEGG orthologs, so not all of it need apply to this organism.

## Reaction sequence 1
(1) Acetyl-[acyl-carrier protein] + Malonyl-[acyl-carrier protein] => Acetoacetyl-[acp]. Acetyl-[acyl-carrier protein] + Malonyl-[acyl-carrier protein] <=> Acetoacetyl-[acp] + CO2 + Acyl-carrier protein (R04355, EC 2.3.1.-). Catalysed by fatty acid synthase, bacteria type: B2258_1739.
(2) Acetoacetyl-[acp] => (3R)-3-Hydroxybutanoyl-[acyl-carrier protein]. (3R)-3-Hydroxybutanoyl-[acyl-carrier protein] + NADP+ <=> Acetoacetyl-[acp] + NADPH + H+ (R04533, EC 1.1.1.100, 2.3.1.-). Catalysed by 3-oxoacyl-[acyl-carrier protein] reductase: B2258_0117; fatty acid synthase, bacteria type: B2258_1739.
(3) (3R)-3-Hydroxybutanoyl-[acyl-carrier protein] => But-2-enoyl-[acyl-carrier protein]. (3R)-3-Hydroxybutanoyl-[acyl-carrier protein] <=> But-2-enoyl-[acyl-carrier protein] + H2O (R04428, EC 2.3.1.-). Catalysed by fatty acid synthase, bacteria type: B2258_1739.
(4) But-2-enoyl-[acyl-carrier protein] => Butyryl-[acp]. Butyryl-[acp] + NAD+ <=> But-2-enoyl-[acyl-carrier protein] + NADH + H+ (R04429, EC 2.3.1.-). Catalysed by fatty acid synthase, bacteria type: B2258_1739.
(5) Butyryl-[acp] + Malonyl-[acyl-carrier protein] => 3-Oxohexanoyl-[acp]. Butyryl-[acp] + Malonyl-[acyl-carrier protein] <=> 3-Oxohexanoyl-[acp] + CO2 + Acyl-carrier protein (R04952, EC 2.3.1.-). Catalysed by fatty acid synthase, bacteria type: B2258_1739.
(6) 3-Oxohexanoyl-[acp] => (3R)-3-Hydroxyhexanoyl-[acyl-carrier protein]. (3R)-3-Hydroxyhexanoyl-[acyl-carrier protein] + NADP+ <=> 3-Oxohexanoyl-[acp] + NADPH + H+ (R04953, EC 1.1.1.100, 2.3.1.-). Catalysed by 3-oxoacyl-[acyl-carrier protein] reductase: B2258_0117; fatty acid synthase, bacteria type: B2258_1739.
(7) (3R)-3-Hydroxyhexanoyl-[acyl-carrier protein] => trans-Hex-2-enoyl-[acp]. (3R)-3-Hydroxyhexanoyl-[acyl-carrier protein] <=> trans-Hex-2-enoyl-[acp] + H2O (R04954, EC 2.3.1.-). Catalysed by fatty acid synthase, bacteria type: B2258_1739.
(8) trans-Hex-2-enoyl-[acp] => Hexanoyl-[acp]. Hexanoyl-[acp] + NAD+ <=> trans-Hex-2-enoyl-[acp] + NADH + H+ (R04955, EC 2.3.1.-). Catalysed by fatty acid synthase, bacteria type: B2258_1739.
(9) Hexanoyl-[acp] + Malonyl-[acyl-carrier protein] => 3-Oxooctanoyl-[acp]. Hexanoyl-[acp] + Malonyl-[acyl-carrier protein] <=> 3-Oxooctanoyl-[acp] + CO2 + Acyl-carrier protein (R04957, EC 2.3.1.-). Catalysed by fatty acid synthase, bacteria type: B2258_1739.
(10) 3-Oxooctanoyl-[acp] => (3R)-3-Hydroxyoctanoyl-[acyl-carrier protein]. (3R)-3-Hydroxyoctanoyl-[acyl-carrier protein] + NADP+ <=> 3-Oxooctanoyl-[acp] + NADPH + H+ (R04536, EC 1.1.1.100, 2.3.1.-). Catalysed by 3-oxoacyl-[acyl-carrier protein] reductase: B2258_0117; fatty acid synthase, bacteria type: B2258_1739.
(11) (3R)-3-Hydroxyoctanoyl-[acyl-carrier protein] => trans-Oct-2-enoyl-[acp]. (3R)-3-Hydroxyoctanoyl-[acyl-carrier protein] <=> trans-Oct-2-enoyl-[acp] + H2O (R04537, EC 2.3.1.-). Catalysed by fatty acid synthase, bacteria type: B2258_1739.
(12) trans-Oct-2-enoyl-[acp] => Octanoyl-[acp]. Octanoyl-[acp] + NAD+ <=> trans-Oct-2-enoyl-[acp] + NADH + H+ (R04958, EC 2.3.1.-). Catalysed by fatty acid synthase, bacteria type: B2258_1739.
(13) Octanoyl-[acp] + Malonyl-[acyl-carrier protein] => 3-Oxodecanoyl-[acp]. Octanoyl-[acp] + Malonyl-[acyl-carrier protein] <=> 3-Oxodecanoyl-[acp] + CO2 + Acyl-carrier protein (R04960, EC 2.3.1.-). Catalysed by fatty acid synthase, bacteria type: B2258_1739.
(14) 3-Oxodecanoyl-[acp] => (3R)-3-Hydroxydecanoyl-[acyl-carrier protein]. (3R)-3-Hydroxydecanoyl-[acyl-carrier protein] + NADP+ <=> 3-Oxodecanoyl-[acp] + NADPH (R04534, EC 1.1.1.100, 2.3.1.-). Catalysed by 3-oxoacyl-[acyl-carrier protein] reductase: B2258_0117; fatty acid synthase, bacteria type: B2258_1739.
(15) (3R)-3-Hydroxydecanoyl-[acyl-carrier protein] => trans-Dec-2-enoyl-[acp]. (3R)-3-Hydroxydecanoyl-[acyl-carrier protein] <=> trans-Dec-2-enoyl-[acp] + H2O (R04535, EC 2.3.1.-). Catalysed by fatty acid synthase, bacteria type: B2258_1739.
(16) trans-Dec-2-enoyl-[acp] => Decanoyl-[acp]. Decanoyl-[acp] + NAD+ <=> trans-Dec-2-enoyl-[acp] + NADH + H+ (R04961, EC 2.3.1.-). Catalysed by fatty acid synthase, bacteria type: B2258_1739.
(17) Decanoyl-[acp] + Malonyl-[acyl-carrier protein] => 3-Oxododecanoyl-[acp]. Decanoyl-[acp] + Malonyl-[acyl-carrier protein] <=> 3-Oxododecanoyl-[acp] + CO2 + Acyl-carrier protein (R04963, EC 2.3.1.-). Catalysed by fatty acid synthase, bacteria type: B2258_1739.
(18) 3-Oxododecanoyl-[acp] => (3R)-3-Hydroxydodecanoyl-[acyl-carrier protein]. (3R)-3-Hydroxydodecanoyl-[acyl-carrier protein] + NADP+ <=> 3-Oxododecanoyl-[acp] + NADPH + H+ (R04964, EC 1.1.1.100, 2.3.1.-). Catalysed by 3-oxoacyl-[acyl-carrier protein] reductase: B2258_0117; fatty acid synthase, bacteria type: B2258_1739.
(19) (3R)-3-Hydroxydodecanoyl-[acyl-carrier protein] => trans-Dodec-2-enoyl-[acp]. (3R)-3-Hydroxydodecanoyl-[acyl-carrier protein] <=> trans-Dodec-2-enoyl-[acp] + H2O (R04965, EC 2.3.1.-). Catalysed by fatty acid synthase, bacteria type: B2258_1739.
(20) trans-Dodec-2-enoyl-[acp] => Dodecanoyl-[acyl-carrier protein]. Dodecanoyl-[acyl-carrier protein] + NAD+ <=> trans-Dodec-2-enoyl-[acp] + NADH + H+ (R04724, EC 2.3.1.-). Catalysed by fatty acid synthase, bacteria type: B2258_1739.
(21) Dodecanoyl-[acyl-carrier protein] + Malonyl-[acyl-carrier protein] => 3-Oxotetradecanoyl-[acp]. Dodecanoyl-[acyl-carrier protein] + Malonyl-[acyl-carrier protein] <=> 3-Oxotetradecanoyl-[acp] + CO2 + Acyl-carrier protein (R04726, EC 2.3.1.-). Catalysed by fatty acid synthase, bacteria type: B2258_1739.
(22) 3-Oxotetradecanoyl-[acp] => (3R)-3-Hydroxytetradecanoyl-[acyl-carrier protein]. (3R)-3-Hydroxytetradecanoyl-[acyl-carrier protein] + NADP+ <=> 3-Oxotetradecanoyl-[acp] + NADPH + H+ (R04566, EC 1.1.1.100, 2.3.1.-). Catalysed by 3-oxoacyl-[acyl-carrier protein] reductase: B2258_0117; fatty acid synthase, bacteria type: B2258_1739.
(23) (3R)-3-Hydroxytetradecanoyl-[acyl-carrier protein] => trans-Tetradec-2-enoyl-[acp]. (3R)-3-Hydroxytetradecanoyl-[acyl-carrier protein] <=> trans-Tetradec-2-enoyl-[acp] + H2O (R04568, EC 2.3.1.-). Catalysed by fatty acid synthase, bacteria type: B2258_1739.
(24) trans-Tetradec-2-enoyl-[acp] => Tetradecanoyl-[acp]. Tetradecanoyl-[acp] + NAD+ <=> trans-Tetradec-2-enoyl-[acp] + NADH + H+ (R04966, EC 2.3.1.-). Catalysed by fatty acid synthase, bacteria type: B2258_1739.
(25) Tetradecanoyl-[acp] + Malonyl-[acyl-carrier protein] => 3-Oxohexadecanoyl-[acp]. Tetradecanoyl-[acp] + Malonyl-[acyl-carrier protein] <=> 3-Oxohexadecanoyl-[acp] + CO2 + Acyl-carrier protein (R04968, EC 2.3.1.-). Catalysed by fatty acid synthase, bacteria type: B2258_1739.
(26) 3-Oxohexadecanoyl-[acp] => (3R)-3-Hydroxypalmitoyl-[acyl-carrier protein]. (3R)-3-Hydroxypalmitoyl-[acyl-carrier protein] + NADP+ <=> 3-Oxohexadecanoyl-[acp] + NADPH + H+ (R04543, EC 1.1.1.100, 2.3.1.-). Catalysed by 3-oxoacyl-[acyl-carrier protein] reductase: B2258_0117; fatty acid synthase, bacteria type: B2258_1739.
(27) (3R)-3-Hydroxypalmitoyl-[acyl-carrier protein] => trans-Hexadec-2-enoyl-[acp]. (3R)-3-Hydroxypalmitoyl-[acyl-carrier protein] <=> trans-Hexadec-2-enoyl-[acp] + H2O (R04544, EC 2.3.1.-). Catalysed by fatty acid synthase, bacteria type: B2258_1739.
(28) trans-Hexadec-2-enoyl-[acp] => Hexadecanoyl-[acp]. Hexadecanoyl-[acp] + NAD+ <=> trans-Hexadec-2-enoyl-[acp] + NADH + H+ (R04969, EC 2.3.1.-). Catalysed by fatty acid synthase, bacteria type: B2258_1739.

## Reaction sequence 2
(1) Acetyl-CoA => Malonyl-CoA. ATP + Acetyl-CoA + HCO3- <=> ADP + Orthophosphate + Malonyl-CoA (R00742, EC 6.4.1.2). Catalysed by acetyl-CoA/propionyl-CoA/long-chain acyl-CoA carboxylase, biotin carboxylase, biotin carboxyl carrier protein: B2258_1741.
(2) Malonyl-CoA => Malonyl-[acyl-carrier protein]. Malonyl-CoA + Acyl-carrier protein <=> CoA + Malonyl-[acyl-carrier protein] (R01626, EC 2.3.1.-). Catalysed by fatty acid synthase, bacteria type: B2258_1739.
(3) From the substrate of step 1: Acetyl-CoA => Acetyl-[acyl-carrier protein]. Acetyl-CoA + Acyl-carrier protein <=> CoA + Acetyl-[acyl-carrier protein] (R01624, EC 2.3.1.-). Catalysed by fatty acid synthase, bacteria type: B2258_1739.
(4) Acetyl-[acyl-carrier protein] + Malonyl-[acyl-carrier protein] => Acetoacetyl-[acp]. Reaction R04355 (B2258_1739), as in step 1 of reaction sequence 1.

## Further reactions
* Hexadecanoic acid => Palmitoyl-CoA. ATP + Hexadecanoic acid + CoA <=> AMP + Palmitoyl-CoA + Diphosphate (R01280, EC 6.2.1.3). Catalysed by long-chain-fatty-acid---CoA ligase: B2258_0384, B2258_0887, B2258_1076, B2258_1430.
* Hexadecanoyl-[acp] => 3-Oxostearoyl-[acp]. Hexadecanoyl-[acp] + Malonyl-[acyl-carrier protein] <=> 3-Oxostearoyl-[acp] + Acyl-carrier protein + CO2 (R07762, EC 2.3.1.-). Catalysed by fatty acid synthase, bacteria type: B2258_1739.
* 3-Oxostearoyl-[acp] => (3R)-3-Hydroxyoctadecanoyl-[acyl-carrier protein]. 3-Oxostearoyl-[acp] + NADPH + H+ <=> (3R)-3-Hydroxyoctadecanoyl-[acyl-carrier protein] + NADP+ (R07763, EC 1.1.1.100, 2.3.1.-). Catalysed by 3-oxoacyl-[acyl-carrier protein] reductase: B2258_0117; fatty acid synthase, bacteria type: B2258_1739.
* (3R)-3-Hydroxyoctadecanoyl-[acyl-carrier protein] => (2E)-Octadecenoyl-[acp]. (3R)-3-Hydroxyoctadecanoyl-[acyl-carrier protein] <=> (2E)-Octadecenoyl-[acp] + H2O (R07764, EC 2.3.1.-). Catalysed by fatty acid synthase, bacteria type: B2258_1739.
* (2E)-Octadecenoyl-[acp] => Octadecanoyl-[acyl-carrier protein]. (2E)-Octadecenoyl-[acp] + NADH + H+ <=> Octadecanoyl-[acyl-carrier protein] + NAD+ (R07765, EC 2.3.1.-). Catalysed by fatty acid synthase, bacteria type: B2258_1739.
* Hexadecanoyl-[acp] => Palmitoyl-CoA. Hexadecanoyl-[acp] + CoA <=> Palmitoyl-CoA + Acyl-carrier protein (R10700, EC 2.3.1.-). Catalysed by fatty acid synthase, bacteria type: B2258_1739.

Name of this pathway: Fatty acid metabolism - Bifidobacterium breve NCFB 2258
KEGG pathway bbrn01212
Class: Pathway map

## Modules complete in this genome
* beta-Oxidation, acyl-CoA synthesis (M00086)
* Fatty acid biosynthesis, elongation (M00083)
